SK_OV_3_Zielinski_2017_core (PhysiCelldFBA/dfba_sbml_models): R Group Synthesis
Organism: Homo sapiens
5 reactions.
The model file names no subsystems; reactions are grouped by the subsystem or pathway that their identifiers have in BiGG, VMH, KEGG or MetaCyc, so a group may be only a fragment of its pathway.

- R total Coenzyme A + H2O <-> R total + CoA + H+ in the cytosol. R group coenzyme a ligase, no gene assigned.
- R total 2 coenzyme A + H2O <-> R total 2 position + CoA + H+ in the cytosol. R group coenzyme a ligase, no gene assigned.
- R total Coenzyme A <-> Palmitoyl-CoA (n-C16:0CoA) in the cytosol. R group to palmitate conversion, no gene assigned.
- Palmitoyl-CoA (n-C16:0CoA) -> R group 1 Coenzyme A homo sapiens in the cytosol. R group artificial flux, no gene assigned.
- R total 2 coenzyme A <-> Palmitoyl-CoA (n-C16:0CoA) in the cytosol. R group to palmitate conversion, no gene assigned.